Citric Acid Cycle in Escherichia coli str. K-12 substr. MG1655
Subsystem of eciML1515-basic (HanhanXioyoge/ECOMAP), a genome-scale metabolic model of Escherichia coli str. K-12 substr. MG1655. It holds 20 reactions and 22 genes.
The model file names no subsystems; reactions are grouped by the subsystem or pathway that their identifiers have in BiGG, VMH, KEGG or MetaCyc, so a group may be only a fragment of its pathway.

reaction | equation | compartment | EC | gene rule | PMID
ACONTa: Aconitase (half-reaction A, Citrate hydro-lyase) | Citrate + 4.90031 prot_pool -> Cis-Aconitate + H2O | cytosol | 4.2.1.3 | acnB or acnA | -
ACONTa_REV: Aconitase (half-reaction A, Citrate hydro-lyase) (reversible) | Cis-Aconitate + H2O + 4.99455 prot_pool -> Citrate | cytosol | 4.2.1.3 | acnB or acnA | -
CITL: Citrate lyase | Citrate + 306.692 prot_pool -> Acetate + Oxaloacetate | cytosol | 4.1.3.6 | citX and (citD and citE and citF) | -
CS: Citrate synthase | Acetyl-CoA + H2O + Oxaloacetate + 0.223412 prot_pool -> Citrate + CoA + H+ | cytosol | 2.3.3.16, 2.3.3.1, 2.3.3.3 | gltA | -
MDH_REV: Malate dehydrogenase (reversible) | H+ + NADH + Oxaloacetate + 0.00964823 prot_pool -> L-Malate + NAD+ | cytosol | 1.1.1.37, 1.1.1.299 | mdh | -
FUM_REV: Fumarase (reversible) | L-Malate + 0.0145181 prot_pool -> Fumarate + H2O | cytosol | 4.2.1.2 | fumA or fumB or fumC | -
FRD2: Fumarate reductase | Fumarate + Menaquinol 8 + 0.160068 prot_pool -> Menaquinone 8 + Succinate | cytosol | - | frdC and frdD and frdB and frdA | -
MDH3: Malate dehydrogenase (menaquinone 8 as acceptor) | L-Malate + Menaquinone 8 + 0.0634936 prot_pool -> Menaquinol 8 + Oxaloacetate | cytosol | - | mqo | -
SUCOAS: Succinyl-CoA synthetase (ADP-forming) | ATP + CoA + Succinate + 0.883946 prot_pool -> ADP + Phosphate + Succinyl-CoA | cytosol | 6.2.1.5 | sucD and sucC | -
SUCOAS_REV: Succinyl-CoA synthetase (ADP-forming) (reversible) | ADP + Phosphate + Succinyl-CoA + 0.196711 prot_pool -> ATP + CoA + Succinate | cytosol | 6.2.1.5 | sucD and sucC | -
FRD3: Fumarate reductase | 2-Demethylmenaquinol 8 + Fumarate + 0.245121 prot_pool -> 2-Demethylmenaquinone 8 + Succinate | cytosol | 1.3.99.1 | frdC and frdD and frdB and frdA | -
FUM: Fumarase | Fumarate + H2O + 0.0122025 prot_pool -> L-Malate | cytosol | 4.2.1.2 | fumA or fumB or fumC | -
MDH: Malate dehydrogenase | L-Malate + NAD+ + 0.00964823 prot_pool -> H+ + NADH + Oxaloacetate | cytosol | 1.1.1.37, 1.1.1.299 | mdh | -
MDH2: Malate dehydrogenase (ubiquinone 8 as acceptor) | L-Malate + Ubiquinone-8 + 0.0634936 prot_pool -> Oxaloacetate + Ubiquinol-8 | cytosol | - | mqo | -
MOX: Malate oxidase | L-Malate + O2 -> Hydrogen peroxide + Oxaloacetate | cytosol | 1.1.5.4 | - | -
ACONTb: Aconitase (half-reaction B, Isocitrate hydro-lyase) | Cis-Aconitate + H2O + 4.99455 prot_pool -> Isocitrate | cytosol | 4.2.1.3 | acnB or acnA | -
ACONTb_REV: Aconitase (half-reaction B, Isocitrate hydro-lyase) (reversible) | Isocitrate + 23.6106 prot_pool -> Cis-Aconitate + H2O | cytosol | 4.2.1.3 | acnB or acnA | -
ICDHyr: Isocitrate dehydrogenase (NADP) | Isocitrate + NADP+ + 0.119457 prot_pool -> 2-Oxoglutarate + CO2 + NADPH | cytosol | 1.1.1.42 | icd | -
AKGDH: 2-Oxogluterate dehydrogenase | 2-Oxoglutarate + CoA + NAD+ + 0.314564 prot_pool -> CO2 + NADH + Succinyl-CoA | cytosol | 1.2.1.52, 2.3.1.61, 1.8.1.4, 1.2.4.2 | sucB and lpd and sucA | -
ICDHyr_REV: Isocitrate dehydrogenase (NADP) (reversible) | 2-Oxoglutarate + CO2 + NADPH + 0.119457 prot_pool -> Isocitrate + NADP+ | cytosol | 1.1.1.42 | icd | -